# Penicillin and cephalosporin biosynthesis - Rhodovulum sp. HP10
KEGG pathway rhov00311
Organism: Rhodovulum sp. HP10 (Prokaryotes > Bacteria > Alphaproteobacteria > Rhodovulum)
Genes are placed on KEGG's reference pathway by orthology. The organism may not use every step.
Class: Metabolism > Biosynthesis of other secondary metabolites

## Reactions
Penicillin => 6-Aminopenicillanate. Penicillin + H2O <=> Carboxylate + 6-Aminopenicillanate (R02170, EC 3.5.1.11). Catalysed by penicillin G amidase: ACK8CO_18895.
Penicillin => Penicilloic acid. Penicillin + H2O <=> Penicilloic acid (R06363, EC 3.5.2.6). Catalysed by beta-lactamase class A: bla (ACK8CO_06585).
